A KEGG organism pathway
Organism: Escherichia coli K-12 DH10B (Prokaryotes > Bacteria > Enterobacteria > Escherichia)
Genes are placed on KEGG's reference pathway by orthology. The organism may not use every step.

## Genes
- mfd (ECDH10B_1186): transcription-repair coupling factor [K03723; EC 5.6.2.4]
- uvrB (ECDH10B_0847): excinulease of nucleotide excision repair, DNA damage recognition component [K03702]
- uvrC (ECDH10B_2054): excinuclease UvrABC, endonuclease subunit [K03703]
- uvrD (ECDH10B_4005): DNA-dependent ATPase I and helicase II [K03657; EC 5.6.2.4]
- polA (ECDH10B_4052): DNA polymerase I [K02335; EC 2.7.7.7]
- ligA (ECDH10B_2576): DNA ligase, NAD(+)-dependent [K01972; EC 6.5.1.2]
- ligB (ECDH10B_3829): DNA ligase, NAD(+)-dependent [K01972; EC 6.5.1.2]

Name of this pathway: Nucleotide excision repair - Escherichia coli K-12 DH10B
KEGG pathway ecd03420
Class: Genetic Information Processing > Replication and repair
